G62_carveme (liaochen1988/Deep_learning_metabolomics_Sergei): Amino acids and related molecules
Organism: an organism or community that the file does not name
7 reactions and 3 genes.
The model file names no subsystems; reactions are grouped by the subsystem or pathway that their identifiers have in BiGG, VMH, KEGG or MetaCyc, so a group may be only a fragment of its pathway.

reaction | equation | compartment | EC | gene rule | PMID
Imidazoleglycerol phosphate dehydratase | D-erythro-1-(Imidazol-4-yl)glycerol 3-phosphate → H2O + 3-(Imidazol-4-yl)-2-oxopropyl phosphate | cytosol | 4.2.1.19 | - | -
L methionine S oxide reductase  trdrd | L Methionine S oxide + Reduced thioredoxin → H2O + L-Methionine + Oxidized thioredoxin | cytosol | 1.8.4.13, 1.8.4.14 | - | -
L methionine R oxide  H2O2 | Hydrogen peroxide + L-Methionine → H2O + L methionine R oxide | cytosol | - | FOGANPOJ_00108 | -
L methionine R oxide reductase  trdrd | L methionine R oxide + Reduced thioredoxin → H2O + L-Methionine + Oxidized thioredoxin | cytosol | - | FOGANPOJ_00108 | -
Phosphoribosyl AMP cyclohydrolase | H2O + 1-(5-Phosphoribosyl)-AMP → 1-(5-Phosphoribosyl)-5-[(5-phosphoribosylamino)methylideneamino]imidazole-4-carboxamide | cytosol | 3.5.4.19 | - | -
Tryptophanase  L cysteine | L-Cysteine + H2O → Hydrogen sulfide + Ammonium + Pyruvate | cytosol | 4.4.1.1, 4.4.1.28, 4.4.1.8 | FOGANPOJ_01394 | -
2 keto 4 methylthiobutyrate transamination | 2-keto-4-methylthiobutyrate + L-Aspartate → L-Methionine + Oxaloacetate | cytosol | - | FOGANPOJ_01216 | -